A KEGG organism pathway
Organism: Curtobacterium sp. SGAir0471 (Prokaryotes > Bacteria > Actinomycetota > Curtobacterium)
Derived from the reference map by orthology, which does not show that the pathway is active here.

Reaction sequence 1
1. UDP => dUDP. dUDP + Thioredoxin disulfide + H2O <=> Thioredoxin + UDP (R02018, EC 1.17.4.1). Catalysed by ribonucleoside-diphosphate reductase alpha chain: C1N91_13860; ribonucleoside-diphosphate reductase beta chain: nrdF (C1N91_13855).
2. dUDP <=> dUTP. ATP + dUDP <=> ADP + dUTP (R02331, EC 2.7.4.6). Catalysed by nucleoside-diphosphate kinase: C1N91_04940.
3. dUTP => dUMP. dUTP + H2O <=> dUMP + Diphosphate (R02100, EC 3.6.1.23). Catalysed by dUTP diphosphatase: C1N91_07125.
4. dUMP => dTMP. dUMP + 5,10-Methylenetetrahydrofolate <=> Dihydrofolate + dTMP (R02101, EC 2.1.1.45). Catalysed by thymidylate synthase: C1N91_05245.
5. dTMP => dTDP. ATP + dTMP <=> ADP + dTDP (R02094, EC 2.7.4.9). Catalysed by dTMP kinase: C1N91_10850.
6. dTDP <=> dTTP. ATP + dTDP <=> ADP + dTTP (R02093, EC 2.7.4.6). Catalysed by nucleoside-diphosphate kinase: C1N91_04940.

Reaction sequence 2
1. UMP <=> UDP. ATP + UMP <=> ADP + UDP (R00158, EC 2.7.4.22). Catalysed by uridylate kinase: C1N91_09775.
2. UDP <=> UTP. ATP + UDP <=> ADP + UTP (R00156, EC 2.7.4.6). Catalysed by nucleoside-diphosphate kinase: C1N91_04940.
3. UTP => CTP. ATP + UTP + Ammonia <=> ADP + Orthophosphate + CTP (R00571, EC 6.3.4.2). Catalysed by CTP synthase: C1N91_13995. Alternatively: ATP + UTP + L-Glutamine + H2O <=> ADP + Orthophosphate + CTP + L-Glutamate (R00573, EC 6.3.4.2). Catalysed by CTP synthase: C1N91_13995.
4. CTP <=> CDP. ATP + CDP <=> ADP + CTP (R00570, EC 2.7.4.6). Catalysed by nucleoside-diphosphate kinase: C1N91_04940.

Reaction sequence 3
1. ADP => dADP. dADP + Thioredoxin disulfide + H2O <=> Thioredoxin + ADP (R02017, EC 1.17.4.1). Catalysed by ribonucleoside-diphosphate reductase alpha chain: C1N91_13860; ribonucleoside-diphosphate reductase beta chain: nrdF.
2. dADP => dATP. ATP + dADP <=> ADP + dATP (R01137, EC 2.7.4.6). Catalysed by nucleoside-diphosphate kinase: C1N91_04940.
3. New starting compound: GDP => dGDP. dGDP + Thioredoxin disulfide + H2O <=> GDP + Thioredoxin (R02019, EC 1.17.4.1). Catalysed by ribonucleoside-diphosphate reductase alpha chain: C1N91_13860; ribonucleoside-diphosphate reductase beta chain: nrdF.
4. dGDP => dGTP. ATP + dGDP <=> ADP + dGTP (R01857, EC 2.7.4.6). Catalysed by nucleoside-diphosphate kinase: C1N91_04940.
5. New starting compound: CDP => dCDP. dCDP + Thioredoxin disulfide + H2O <=> Thioredoxin + CDP (R02024, EC 1.17.4.1). Catalysed by ribonucleoside-diphosphate reductase alpha chain: C1N91_13860; ribonucleoside-diphosphate reductase beta chain: nrdF.
6. dCDP <=> dCTP. ATP + dCDP <=> ADP + dCTP (R02326, EC 2.7.4.6). Catalysed by nucleoside-diphosphate kinase: C1N91_04940.
7. New starting compound: UDP => dUDP. Reaction R02018 (C1N91_13860, nrdF), as in step 1 of reaction sequence 1.
8. dUDP <=> dUTP. Reaction R02331 (C1N91_04940), as in step 2 of reaction sequence 1.

Reaction sequence 4
1. L-Glutamine => Carbamoyl phosphate. 2 ATP + L-Glutamine + HCO3- + H2O <=> 2 ADP + Orthophosphate + L-Glutamate + Carbamoyl phosphate (R00575, EC 6.3.5.5). Catalysed by carbamoyl-phosphate synthase large subunit: carB (C1N91_08885); carbamoyl-phosphate synthase small subunit: C1N91_08890.
2. Carbamoyl phosphate => N-Carbamoyl-L-aspartate. Carbamoyl phosphate + L-Aspartate <=> Orthophosphate + N-Carbamoyl-L-aspartate (R01397, EC 2.1.3.2). Catalysed by aspartate carbamoyltransferase catalytic subunit: C1N91_08905.
3. N-Carbamoyl-L-aspartate <=> (S)-Dihydroorotate. (S)-Dihydroorotate + H2O <=> N-Carbamoyl-L-aspartate (R01993, EC 3.5.2.3). Catalysed by dihydroorotase: C1N91_08900.
4. (S)-Dihydroorotate <=> Orotate. (S)-Dihydroorotate + Quinone <=> Orotate + Hydroquinone (R01868, EC 1.3.5.2). Catalysed by dihydroorotate dehydrogenase: C1N91_06330.
5. Orotate + 5-Phospho-alpha-D-ribose 1-diphosphate <=> Orotidine 5'-phosphate. Orotidine 5'-phosphate + Diphosphate <=> Orotate + 5-Phospho-alpha-D-ribose 1-diphosphate (R01870, EC 2.4.2.10). Catalysed by orotate phosphoribosyltransferase: C1N91_02295.
6. Orotidine 5'-phosphate => UMP. Orotidine 5'-phosphate <=> UMP + CO2 (R00965, EC 4.1.1.23). Catalysed by orotidine-5'-phosphate decarboxylase: pyrF (C1N91_08880).

Further reactions
- Uracil => UMP. UMP + Diphosphate <=> Uracil + 5-Phospho-alpha-D-ribose 1-diphosphate (R00966, EC 2.4.2.9). Catalysed by uracil phosphoribosyltransferase: C1N91_11410; pyrimidine operon attenuation protein / uracil phosphoribosyltransferase: C1N91_08910.
- UMP => Uridine. UMP + H2O <=> Uridine + Orthophosphate (R00963, EC 3.1.3.5). Catalysed by 5'-nucleotidase: C1N91_12530; 5'-nucleotidase: C1N91_02350.
- Uridine => Uracil. Uridine + H2O <=> Uracil + D-Ribose (R01080, EC 3.2.2.3). Catalysed by inosine/uridine nucleosidase: rihB (C1N91_01305).
- dUMP => dUDP. ATP + dUMP <=> ADP + dUDP (R02098, EC 2.7.4.9). Catalysed by dTMP kinase: C1N91_10850.
- dUMP => Deoxyuridine. dUMP + H2O <=> Deoxyuridine + Orthophosphate (R02102, EC 3.1.3.5). Catalysed by 5'-nucleotidase: C1N91_12530; 5'-nucleotidase: C1N91_02350.
- Deoxyuridine => dUMP. ATP + Deoxyuridine <=> ADP + dUMP (R02099, EC 2.7.1.21). Catalysed by thymidine kinase: C1N91_10920.
- Deoxyuridine <=> Uracil. Deoxyuridine + Orthophosphate <=> Uracil + 2-Deoxy-D-ribose 1-phosphate (R02484, EC 2.4.2.4). Catalysed by thymidine phosphorylase: C1N91_10650.
- dTMP => Thymidine. dTMP + H2O <=> Thymidine + Orthophosphate (R01569, EC 3.1.3.5). Catalysed by 5'-nucleotidase: C1N91_12530; 5'-nucleotidase: C1N91_02350.
- Thymidine => dTMP. ATP + Thymidine <=> ADP + dTMP (R01567, EC 2.7.1.21). Catalysed by thymidine kinase: C1N91_10920.
- Thymidine <=> Thymine + 2-Deoxy-D-ribose 1-phosphate. Thymidine + Orthophosphate <=> Thymine + 2-Deoxy-D-ribose 1-phosphate (R01570, EC 2.4.2.4). Catalysed by thymidine phosphorylase: C1N91_10650.
- dTTP => dTMP. dTTP + H2O <=> dTMP + Diphosphate (R11323, EC 3.6.1.-). Catalysed by nucleoside triphosphate pyrophosphatase: C1N91_10610.
- UTP => UMP. UTP + H2O <=> UMP + Diphosphate (R00662, EC 3.6.1.-). Catalysed by nucleoside triphosphate pyrophosphatase: C1N91_10610.
- CTP => CMP. CTP + H2O <=> CMP + Diphosphate (R00515, EC 3.6.1.-). Catalysed by nucleoside triphosphate pyrophosphatase: C1N91_10610.
- Cytosine => Uracil. Cytosine + H2O <=> Uracil + Ammonia (R00974, EC 3.5.4.1). Catalysed by cytosine/creatinine deaminase: C1N91_12425.
- CMP => Cytidine. CMP + H2O <=> Cytidine + Orthophosphate (R00511, EC 3.1.3.5). Catalysed by 5'-nucleotidase: C1N91_12530; 5'-nucleotidase: C1N91_02350.
- CMP <=> CDP. ATP + CMP <=> ADP + CDP (R00512, EC 2.7.4.25). Catalysed by CMP/dCMP kinase: cmk (C1N91_05400).
- dCMP => Deoxycytidine. dCMP + H2O <=> Deoxycytidine + Orthophosphate (R01664, EC 3.1.3.5). Catalysed by 5'-nucleotidase: C1N91_12530; 5'-nucleotidase: C1N91_02350.
- dCMP <=> dCDP. ATP + dCMP <=> ADP + dCDP (R01665, EC 2.7.4.25). Catalysed by CMP/dCMP kinase: cmk.
- 2'-Deoxy-5-hydroxymethylcytidine-5'-diphosphate => 2'-Deoxy-5-hydroxymethylcytidine-5'-triphosphate. 2'-Deoxy-5-hydroxymethylcytidine-5'-diphosphate + ATP <=> 2'-Deoxy-5-hydroxymethylcytidine-5'-triphosphate + ADP (R00139, EC 2.7.4.6). Catalysed by nucleoside-diphosphate kinase: C1N91_04940.
- Deoxycytidine => Deoxyuridine. Deoxycytidine + H2O <=> Deoxyuridine + Ammonia (R02485, EC 3.5.4.5). Catalysed by cytidine deaminase: C1N91_10655.
- dCTP => dUTP. dCTP + H2O <=> dUTP + Ammonia (R02325, EC 3.5.4.13). Catalysed by dCTP deaminase: C1N91_01785.
- Cytidine => Uridine. Cytidine + H2O <=> Uridine + Ammonia (R01878, EC 3.5.4.5). Catalysed by cytidine deaminase: C1N91_10655.
- 5-Methylcytosine => Thymine. 5-Methylcytosine + H2O <=> Thymine + Ammonia (R01411, EC 3.5.4.1). Catalysed by cytosine/creatinine deaminase: C1N91_12425.

This pathway is Pyrimidine metabolism - Curtobacterium sp. SGAir0471.
KEGG pathway cug00240
Class: Metabolism > Nucleotide metabolism

Modules complete in this genome
- Pyrimidine ribonucleotide biosynthesis, UMP => UDP/UTP,CDP/CTP (M00052)
- Deoxyribonucleotide biosynthesis, ADP/GDP/CDP/UDP => dATP/dGTP/dCTP/dUTP (M00053)
- Pyrimidine deoxyribonucleotide biosynthesis, UDP => dTTP (M00938)
